Achromobacter xylosoxidans EHC_G1409 (cristalzucsd/Achromobacter_xylosoxidans): Glycine and Serine Metabolism
Organism: Achromobacter xylosoxidans
18 reactions and 33 genes.
The model file names no subsystems; reactions are grouped by the subsystem or pathway that their identifiers have in BiGG, VMH, KEGG or MetaCyc, so a group may be only a fragment of its pathway.

reaction | equation | compartment | EC | gene rule | PMID
THRD: L-threonine dehydrogenase | L-Threonine + Nicotinamide adenine dinucleotide => H+ + L-2-Amino-3-oxobutanoate + Nicotinamide adenine dinucleotide - reduced | cytoplasm | 1.1.1.103 | fig|222.369.peg.3397 | -
GLYAT: Glycine C-acetyltransferase | Acetyl-CoA + Glycine <=> L-2-Amino-3-oxobutanoate + Coenzyme A | cytoplasm | 2.3.1.29, 2.3.1.37 | fig|222.369.peg.3745 | -
GLYCK2: Glycerate kinase | ATP + (R)-Glycerate => D-Glycerate 2-phosphate + H+ + ADP | cytoplasm | 2.7.1.31, 2.7.1.165 | fig|222.369.peg.4220 | -
AHGDx: (S)-alpha-hydroxyglutarate dehydrogenase | Nicotinamide adenine dinucleotide + (S)-2-Hydroxyglutarate <=> 2-Oxoglutarate + H+ + Nicotinamide adenine dinucleotide - reduced | cytoplasm | 1.1.1.272, 1.1.1.399 | fig|222.369.peg.5239 | -
ARHGDx: (R)-alpha-hydroxyglutarate dehydrogenase | Nicotinamide adenine dinucleotide + (R)-2-Hydroxyglutarate <=> 2-Oxoglutarate + H+ + Nicotinamide adenine dinucleotide - reduced | cytoplasm | - | fig|222.369.peg.5239 | -
PSP_Lpp: Phospho-L-serine phosphatase (periplasmic) | H2O + O-Phospho-L-serine => L-Serine + Phosphate | periplasm | 3.1.3.3 | fig|222.369.peg.4184 or fig|222.369.peg.3587 or fig|222.369.peg.2764 | -
MTRPOX: N-methyltryptophan oxidase | O2 + N-Methyltryptophan + H2O => Formaldehyde + L-Tryptophan + Hydrogen peroxide | cytoplasm | 1.5.3.2 | fig|222.369.peg.366 or fig|222.369.peg.382 or fig|222.369.peg.2526 or fig|222.369.peg.4498 | -
PGCD: Phosphoglycerate dehydrogenase | 3-Phospho-D-glycerate + Nicotinamide adenine dinucleotide => H+ + Nicotinamide adenine dinucleotide - reduced + 3-Phosphohydroxypyruvate | cytoplasm | 1.1.1.95 | fig|222.369.peg.380 or fig|222.369.peg.52 or fig|222.369.peg.5223 or fig|222.369.peg.5239 or fig|222.369.peg.3289 or fig|222.369.peg.4032 or fig|222.369.peg.4039 or fig|222.369.peg.4039 or fig|222.369.peg.5459 or fig|222.369.peg.1781 or fig|222.369.peg.1428 or fig|222.369.peg.5523 | -
PSERT: Phosphoserine transaminase | L-Glutamate + 3-Phosphohydroxypyruvate => 2-Oxoglutarate + O-Phospho-L-serine | cytoplasm | 2.6.1.52 | fig|222.369.peg.2625 | -
PSP_L: Phosphoserine phosphatase (L-serine) | O-Phospho-L-serine + H2O => L-Serine + Phosphate | cytoplasm | 3.1.3.3 | fig|222.369.peg.4184 or fig|222.369.peg.3587 or fig|222.369.peg.2764 | -
SERD_L: L-serine deaminase | L-Serine => Ammonium + Pyruvate | cytoplasm | 4.3.1.15, 4.3.1.19, 4.3.1.17 | fig|222.369.peg.4448 or fig|222.369.peg.2537 | -
GHMT2r: Glycine hydroxymethyltransferase, reversible | L-Serine + 5,6,7,8-Tetrahydrofolate <=> 5,10-Methylenetetrahydrofolate + H2O + Glycine | cytoplasm | 2.1.2.1 | fig|222.369.peg.3157 or fig|222.369.peg.3157 | -
4HTHRA: 4-hydroxy-L-threonine aldolase | 4-Hydroxy-L-threonine <=> Glycine + Glycolaldehyde | cytoplasm | - | fig|222.369.peg.4624 | -
LSERDHr: L-serine dehydrogenase | L-Serine + Nicotinamide adenine dinucleotide phosphate <=> H+ + 2-Aminomalonate semialdehyde + Nicotinamide adenine dinucleotide phosphate - reduced | cytoplasm | 1.1.1.276 | fig|222.369.peg.3431 | -
DSERDHr: D-serine dehydrogenase | Nicotinamide adenine dinucleotide phosphate + D-Serine <=> H+ + 2-Aminomalonate semialdehyde + Nicotinamide adenine dinucleotide phosphate - reduced | cytoplasm | - | fig|222.369.peg.22 | -
SERD_D: D-serine deaminase | D-Serine => Ammonium + Pyruvate | cytoplasm | 4.3.1.18 | fig|222.369.peg.4422 or fig|222.369.peg.1775 | -
SHGO: S-2-hydroxyglutarate oxidase | O2 + (S)-2-Hydroxyglutarate => 2-Oxoglutarate + Hydrogen peroxide | cytoplasm | - | fig|222.369.peg.5177 | -
SARCOX: Sarcosine oxidase | O2 + H2O + Sarcosine => Formaldehyde + Glycine + Hydrogen peroxide | cytoplasm | 1.5.3.1 | fig|222.369.peg.367 or fig|222.369.peg.383 | -